One subsystem of EMBL GEMs Eggerthella lenta DSM 2243, a genome-scale metabolic model of Eggerthella lenta DSM 2243: 30 reactions and 19 genes.
The model file names no subsystems; reactions are grouped by the subsystem or pathway that their identifiers have in BiGG, VMH, KEGG or MetaCyc, so a group may be only a fragment of its pathway.

- 4-Aminobutanoate [extracellular space] + H+ [extracellular space] <-> 4-Aminobutanoate [cytosol] + H+ [cytosol]. 4 aminobutyrate reversible transport in via proton symport, no gene assigned.
- Acetaldehyde [extracellular space] <-> Acetaldehyde [cytosol]. Acetaldehyde reversible transport, spontaneous (no gene).
- N-Acetylneuraminate [extracellular space] + H+ [extracellular space] -> N-Acetylneuraminate [cytosol] + H+ [cytosol]. N-acetylneuraminate proton symport, encoded by LUA64_RS00740.
- L-Alanine [extracellular space] + H+ [extracellular space] <-> L-Alanine [cytosol] + H+ [cytosol]. L alanine reversible transport via proton symport, encoded by LUA64_RS05050 or WP_015760346.1.
- L-Alanine [extracellular space] + Sodium [extracellular space] -> L-Alanine [cytosol] + Sodium [cytosol]. Alanine-Sodium symporter, encoded by WP_009609008.1 or WP_015760346.1.
- Choline [extracellular space] + H+ [extracellular space] <-> Choline [cytosol] + H+ [cytosol]. Choline transport via proton symport, no gene assigned.
- CO2 [extracellular space] <-> CO2 [cytosol]. CO2 transporter via diffusion, spontaneous (no gene).
- ATP [cytosol] + H2O [cytosol] + Meso-2,6-Diaminoheptanedioate [extracellular space] -> Meso-2,6-Diaminoheptanedioate [cytosol] + ADP [cytosol] + H+ [cytosol] + Phosphate [cytosol]. M-diaminopimelic acid ABC transport, no gene assigned.
- Ethanolamine [extracellular space] <-> Ethanolamine [cytosol]. Ethanolamine transport via diffusion  extracellular, no gene assigned.
- Formate [extracellular space] <-> Formate [cytosol]. Formate transport via diffusion, encoded by WP_009307104.1.
- Glycine [extracellular space] + H+ [extracellular space] <-> Glycine [cytosol] + H+ [cytosol]. Glycine reversible transport via proton symport, encoded by WP_015760346.1.
- Guanine [extracellular space] + H+ [extracellular space] -> Guanine [cytosol] + H+ [cytosol]. Guanine reversible transport via proton symport, encoded by LUA64_RS11845.
- H2O [extracellular space] <-> H2O [cytosol]. H2O transport via diffusion, spontaneous (no gene).
- Hydrogen sulfide [extracellular space] <-> Hydrogen sulfide [cytosol]. H2St, spontaneous (no gene).
- H+ [extracellular space] + Hypoxanthine [extracellular space] -> H+ [cytosol] + Hypoxanthine [cytosol]. Hypoxanthine reversible transport via proton symport, encoded by LUA64_RS11845.
- H+ [extracellular space] + Indole [extracellular space] <-> H+ [cytosol] + Indole [cytosol]. Indole transport via proton symport, reversible, no gene assigned.
- H+ [extracellular space] + Potassium [extracellular space] -> H+ [cytosol] + Potassium [cytosol]. Potassium reversible transport  via proton symport, encoded by LUA64_RS06665.
- H+ [extracellular space] + Lactose [extracellular space] <-> H+ [cytosol] + Lactose [cytosol]. Lactose transport via proton symport, no gene assigned.
- Sodium [cytosol] + H+ [extracellular space] -> H+ [cytosol] + Sodium [extracellular space]. Sodium proton antiporter  HNA is 11, encoded by LUA64_RS06665 or LUA64_RS04025 or WP_015760836.1 or WP_015761402.1 or WP_021410140.1.
- Ammonium [extracellular space] <-> Ammonium [cytosol]. Ammonia reversible transport, encoded by WP_015761234.1 (can also be spontaneous).
- O2 [extracellular space] <-> O2 [cytosol]. O2 transport  diffusion, spontaneous (no gene).
- H+ [extracellular space] + Phosphate [extracellular space] <-> H+ [cytosol] + Phosphate [cytosol]. Phosphate reversible transport via symport, encoded by LUA64_RS12520.
- Sodium [extracellular space] + (R)-Pantothenate [extracellular space] <-> Sodium [cytosol] + (R)-Pantothenate [cytosol]. Pantothenate sodium symporter, encoded by WP_015760837.1.
- H+ [extracellular space] + L-Proline [extracellular space] <-> H+ [cytosol] + L-Proline [cytosol]. L proline reversible transport via proton symport, encoded by LUA64_RS00740 or WP_009306305.1 or WP_015759796.1.
- Sodium [extracellular space] + L-Proline [extracellular space] -> Sodium [cytosol] + L-Proline [cytosol]. Na+/Proline-L symporter, encoded by WP_009306305.1 or WP_015759796.1.
- Sodium [extracellular space] + L-Serine [extracellular space] -> Sodium [cytosol] + L-Serine [cytosol]. L-serine via sodium symport, encoded by sstT.
- Spermidine [cytosol] + H+ [extracellular space] -> H+ [cytosol] + Spermidine [extracellular space]. Spermidine transport out via proton antiport, encoded by WP_015761421.1.
- H+ [extracellular space] + Succinate [extracellular space] <-> H+ [cytosol] + Succinate [cytosol]. Succinate transport via proton symport, no gene assigned.
- Sodium [extracellular space] + L-Threonine [extracellular space] -> Sodium [cytosol] + L-Threonine [cytosol]. L-threonine  via sodium symport, encoded by sstT.
- Uracil [extracellular space] <-> Uracil [cytosol]. Uracil transport via facilated diffusion, encoded by WP_015761098.1.

Subsystem: Transport, extracellular